Cardiolipin Biosynthesis CL(a-13:0/23:0/23:0/24:0) (SMP0345040)

Organism: Mus musculus
Category: Metabolite Pathway / Metabolic

Description:
Cardiolipin (CL) is an important component of the inner mitochondrial membrane where it constitutes about 20% of the total lipid composition. It is essential for the optimal function of numerous enzymes that are involved in mitochondrial energy metabolism (Wikipedia). Cardiolipin biosynthesis occurs mainly in the mitochondria, but there also exists an alternative synthesis route for CDP-diacylglycerol that takes place in the endoplasmic reticulum. This second route may supplement this pathway. All membrane-localized enzymes are coloured dark green in the image. First, dihydroxyacetone phosphate (or glycerone phosphate) from glycolysis is used by the cytosolic enzyme glycerol-3-phosphate dehydrogenase [NAD(+)] to synthesize sn-glycerol 3-phosphate. Second, the mitochondrial outer membrane enzyme glycerol-3-phosphate acyltransferase esterifies an acyl-group to the sn-1 position of sn-glycerol 3-phosphate to form 1-acyl-sn-glycerol 3-phosphate (lysophosphatidic acid or LPA). Third, the enzyme 1-acyl-sn-glycerol-3-phosphate acyltransferase converts LPA into phosphatidic acid (PA or 1,2-diacyl-sn-glycerol 3-phosphate) by esterifying an acyl-group to the sn-2 position of the glycerol backbone. PA is then transferred to the inner mitochondrial membrane to continue cardiolipin synthesis. Fourth, magnesium-dependent phosphatidate cytidylyltransferase catalyzes the conversion of PA into CDP-diacylglycerol. Fifth, CDP-diacylglycerol--glycerol-3-phosphate 3-phosphatidyltransferase synthesizes phosphatidylglycerophosphate (PGP). Sixth, phosphatidylglycerophosphatase and protein-tyrosine phosphatase dephosphorylates PGP to form phosphatidylglycerol (PG). Last, cardiolipin synthase catalyzes the synthesis of cardiolipin by transferring a phosphatidyl group from a second CDP-diacylglycerol to PG. It requires a divalent metal cation cofactor.

References:
PMID 3027100, PMID 3755721, PMID 3015943, PMID 1721057, PMID 16682971, PMID 16141072